Published model AraGEM: genome-scale metabolic model of Arabidopsis thaliana

The model has 1601 reactions, 1737 metabolites and 1404 genes. Metabolites by compartment: cytosol 1476, plastid 105, peroxisome 58, mitochondrion 53, biomass 38, vacuole 5, accumulation 1, external 1.
The model file names no subsystems; reactions are grouped by the subsystem or pathway that their identifiers have in BiGG, VMH, KEGG or MetaCyc, so a group may be only a fragment of its pathway.

Subsystems (reactions, genes):
- Transport: 119, 20
- Purine metabolism: 96, 131
- Reactions with no subsystem: 78, 315
- Fatty acid biosynthesis: 75, 32
- Pyrimidine metabolism: 73, 26
- Flavonoid biosynthesis: 40, 16
- Glycolysis / Gluconeogenesis: 39, 72
- Starch and sucrose metabolism: 32, 66
- Cysteine and methionine metabolism: 28, 44
- Phenylpropanoid biosynthesis: 27, 98
- Glycine, serine and threonine metabolism: 26, 39
- Porphyrin and chlorophyll metabolism: 25, 24
- Carotenoid biosynthesis: 25, 76
- Biosynthesis of unsaturated fatty acids: 25, 15
- Arginine and proline metabolism: 23, 20
- Glycerophospholipid metabolism: 23, 18
- Valine, leucine and isoleucine degradation: 23, 27
- Alanine, aspartate and glutamate metabolism: 22, 27
- Steroid biosynthesis: 22, 21
- Pentose phosphate pathway: 22, 29
- Ubiquinone and other terpenoid-quinone biosynthesis: 21, 36
- Aminoacyl-tRNA biosynthesis: 21, 30
- Diterpenoid biosynthesis: 20, 11
- Exchange and demand reactions: 19, 0
- Phenylalanine, tyrosine and tryptophan biosynthesis: 19, 28
- N-Glycan biosynthesis: 19, 36
- Metabolism of xenobiotics by cytochrome P450: 19, 17
- alpha-Linolenic acid metabolism: 19, 20
- Citrate cycle (TCA cycle): 18, 31
- Fatty acid elongation: 18, 6
- Galactose metabolism: 17, 20
- Fructose and mannose metabolism: 17, 59
- Fatty Acid Degradation: 16, 20
- Folate biosynthesis: 16, 26
- Brassinosteroid biosynthesis: 16, 6
- Ascorbate and aldarate metabolism: 14, 20
- Glutathione metabolism: 14, 27
- Pyruvate metabolism: 14, 21
- Tyrosine metabolism: 14, 21
- Terpenoid backbone biosynthesis: 14, 21
- Histidine metabolism: 14, 22
- Tryptophan metabolism: 13, 34
- Valine, leucine and isoleucine biosynthesis: 12, 10
- Drug metabolism - other enzymes: 12, 12
- Phenylalanine metabolism: 11, 89
- Glycerolipid metabolism: 11, 33
- One carbon pool by folate: 11, 9
- Limonene and pinene degradation: 11, 86
- Glyoxylate and dicarboxylate metabolism: 10, 16
- Nicotinate and nicotinamide metabolism: 10, 66
- Pentose and glucuronate interconversions: 10, 30
- Inositol phosphate metabolism: 10, 20
- Amino sugar and nucleotide sugar metabolism: 9, 15
- Nitrogen metabolism: 9, 14
- Thiamine metabolism: 9, 8
- Sphingolipid metabolism: 9, 78
- Aminobenzoate degradation: 9, 77
- Glycosphingolipid biosynthesis - lacto and neolacto series: 9, 22
- Riboflavin metabolism: 8, 8
- beta-Alanine metabolism: 8, 13
- Lysine biosynthesis: 8, 6
- Lysine degradation: 8, 10
- Carbon fixation in photosynthetic organisms: 7, 16
- Biotin metabolism: 7, 6
- Naphthalene degradation: 7, 10
- Zeatin biosynthesis: 7, 14
- Pantothenate and CoA biosynthesis: 6, 4
- Steroid hormone biosynthesis: 6, 12
- Butanoate metabolism: 6, 6
- Lipopolysaccharide biosynthesis: 6, 3
- Ether lipid metabolism: 6, 10
- Selenocompound metabolism: 6, 6
- Vitamin B6 metabolism: 5, 5
- Benzoate degradation: 5, 3
- Arachidonic acid metabolism: 5, 9
- Tropane, piperidine and pyridine alkaloid biosynthesis: 5, 17
- Polycyclic aromatic hydrocarbon degradation: 5, 78
- Anthocyanin biosynthesis: 5, 1
- Drug metabolism - cytochrome P450: 5, 21
- Caffeine metabolism: 5, 2
- Sulfur metabolism: 4, 2
- Methane metabolism: 4, 14
- Propanoate metabolism: 4, 2
- Cyanoamino acid metabolism: 4, 4
- Fluorobenzoate degradation: 4, 4
- DDT degradation: 4, 6
- Lipoic acid metabolism: 4, 4
- Glycosaminoglycan degradation: 4, 5
- Taurine and hypotaurine metabolism: 3, 1
- Monoterpenoid biosynthesis: 3, 2
- Flavone and flavonol biosynthesis: 3, 2
- Phosphonate and phosphinate metabolism: 3, 2
- Peptidoglycan biosynthesis: 3, 5
- Glycosylphosphatidylinositol (GPI)-anchor biosynthesis: 3, 22
- Glycosphingolipid biosynthesis - globo series: 3, 4
- Retinol metabolism: 3, 8
- Geraniol degradation: 3, 5
- pyruvate fermentation to acetate and lactate I: 2, 14
- Streptomycin biosynthesis: 2, 3
- Synthesis and degradation of ketone bodies: 2, 2
- Primary bile acid biosynthesis: 2, 3
- Indole alkaloid biosynthesis: 2, 6
- Ethylbenzene degradation: 2, 6
- Glycosphingolipid biosynthesis - ganglio series: 2, 4
- Carbon fixation pathways in prokaryotes: 2, 0
- 4-hydroxyphenylacetate degradation: 1, 2
- L-lysine biosynthesis I: 1, 1
- superpathway of seleno-compound metabolism: 1, 7
- Stilbenoid, diarylheptanoid and gingerol biosynthesis: 1, 71
- lactose degradation II: 1, 2
- polymethylated kaempferol biosynthesis: 1, 1
- rubber biosynthesis: 1, 7
- anaerobic aromatic compound degradation (Thauera aromatica): 1, 3
- unsaturated, even numbered fatty acid beta-oxidation: 1, 4
- superpathway of ergosterol biosynthesis I: 1, 2
- Caprolactam degradation: 1, 3
- (aminomethyl)phosphonate degradation: 1, 6
- Styrene degradation: 1, 3